One subsystem of 876091.0 (lanl/friendlyNets), a genome-scale metabolic model of uncultured Oscillibacter sp.: 8 reactions and 11 genes.
The model file names no subsystems; reactions are grouped by the subsystem or pathway that their identifiers have in BiGG, VMH, KEGG or MetaCyc, so a group may be only a fragment of its pathway.

- ATP + Pyruvate + H2CO3 → ADP + Phosphate + Oxaloacetate + H+ in the cytosol. Pyruvate:carbon-dioxide ligase (ADP-forming) (EC 6.4.1.1), encoded by SCJ25900.1 or SCJ34559.1 or SCJ34661.1.
- H2O + Acetyl-CoA + Oxaloacetate → CoA + H+ + Citrate in the cytosol. acetyl-CoA:oxaloacetate C-acetyltransferase (thioester-hydrolysing) (EC 2.3.3.1, 2.3.3.16, 2.3.3.3), encoded by SCJ92942.1.
- Citrate ⇌ H2O + cis-Aconitate in the cytosol. citrate hydro-lyase (cis-aconitate-forming) (EC 4.2.1.3, 4.2.1.4), encoded by SCJ74180.1.
- Isocitrate ⇌ cis-Aconitate + H2O in the cytosol. isocitrate hydro-lyase (cis-aconitate-forming) (EC 4.2.1.3), encoded by SCJ74180.1.
- L-Malate ⇌ H2O + Fumarate in the cytosol. (S)-malate hydro-lyase (fumarate-forming) (EC 4.2.1.2), encoded by SCJ82267.1.
- Isocitrate + NADP ⇌ NADPH + H+ + Oxalosuccinate in the cytosol. Isocitrate:NADP+ oxidoreductase (decarboxylating) (EC 1.1.1.42), encoded by SCJ74165.1.
- Oxalosuccinate + H+ → 2-Oxoglutarate + CO2 in the cytosol. oxalosuccinate carboxy-lyase (2-oxoglutarate-forming) (EC 1.1.1.42, 4.1.1.-), encoded by SCJ74165.1.
- CoA + 2-Oxoglutarate + 2 Oxidizedferredoxin → CO2 + H+ + Succinyl-CoA + 2 Reducedferredoxin in the cytosol. 2-oxoglutarate:ferredoxin oxidoreductase (decarboxylating) (EC 1.2.7.3), encoded by SCJ88112.1 or SCJ88138.1 or SCJ88122.1 or SCJ88130.1.

Subsystem: Citrate cycle (TCA cycle)